One subsystem of bin26.mdl (vicru93/Community-scale-metabolic-modelling-in-AD), a genome-scale metabolic model of an organism or community that the file does not name: 8 reactions and 6 genes.
The model file names no subsystems; reactions are grouped by the subsystem or pathway that their identifiers have in BiGG, VMH, KEGG or MetaCyc, so a group may be only a fragment of its pathway.

- ATP + 1-Deoxy-D-xylulose → ADP + H+ + 1-deoxy-D-xylulose5-phosphate in the cytosol. 1-Deoxy-D-xylulose kinase (EC 2.7.1.-), encoded by bin26.fa_assembly.RAST.CDS.475_mRNA and bin26.fa_assembly.RAST.CDS.475 and bin26.fa_assembly.RAST.CDS.768 and bin26.fa_assembly.RAST.CDS.768_mRNA.
- H2O + NAD + AIR ⇌ NADH + 2 Formate + 4 H+ + 4-Amino-5-phosphomethyl-2-methylpyrimidine in the cytosol. 4-amino-2-methyl-5-phosphomethylpyrimidine synthetase, encoded by bin26.fa_assembly.RAST.CDS.1510_mRNA and bin26.fa_assembly.RAST.CDS.1510.
- 2-Octaprenyl-6-methoxyphenol + 3 H2O + 2 ATP + NAD → 2-Octaprenyl-6-methoxy-1,4-benzoquinol + NADH + 2 ADP + 2 Phosphate + 3 H+ in the cytosol. 2-octaprenyl-6-methoxyphenol hydroxylase (anaerobic), no gene assigned.
- NADH + H+ + 2-C-methyl-D-erythritol2-4-cyclodiphosphate → H2O + NAD + 1-Hydroxy-2-methyl-2-butenyl 4-diphosphate in the cytosol. 2C-methyl-D-erythritol 2,4 cyclodiphosphate dehydratase, no gene assigned.
- ProtoporphyrinogenIX + 3 Fumarate → Protoporphyrin + 3 Succinate in the cytosol. protoporphyrinogen oxidase (anaerobic) (EC 1.3.3.4), no gene assigned.
- S-Adenosyl-L-methionine + 2-Demethylmenaquinone 8 → S-Adenosyl-homocysteine + H+ + Menaquinone 8 in the cytosol. S-adenosylmethione:2-demethylmenaquinone methyltransferase, no gene assigned.
- 2-Octaprenyl3-methyl-6-methoxy- 1,4-benzoquinol + 3 H2O + 2 ATP + NAD → NADH + 2 ADP + 2 Phosphate + 3 H+ + 2-Octaprenyl-3-methyl-5-hydroxy-6-methoxy-1,4-benzoquinol in the cytosol. 2-Octaprenyl-3-methyl-6-methoxy-1,4-benzoquinol hydroxylase (anaerobic), no gene assigned.
- 2-Octaprenylphenol + 3 H2O + 2 ATP + NAD → 2-Octaprenyl-6-hydroxyphenol + NADH + 2 ADP + 2 Phosphate + 3 H+ in the cytosol. 2-Octaprenylphenol hydroxylase (anaerobic), no gene assigned.

Genes: bin26.fa_assembly.RAST.CDS.475_mRNA, bin26.fa_assembly.RAST.CDS.475, bin26.fa_assembly.RAST.CDS.768, bin26.fa_assembly.RAST.CDS.768_mRNA, bin26.fa_assembly.RAST.CDS.1510_mRNA, bin26.fa_assembly.RAST.CDS.1510

Subsystem: Cofactor and Prosthetic Group Biosynthesis